Butanoate metabolism in Klebsiella pneumoniae UHKPC45
Subsystem of AGORA2 Klebsiella pneumoniae UHKPC45, a genome-scale metabolic model of Klebsiella pneumoniae UHKPC45, version 2.01. It holds 15 reactions and 26 genes.
Reactions are grouped by the subsystem they have in other AGORA2 strains.

1. Acetyl-CoA:acetoacetyl-CoA transferase, reversible (ACACCTr), EC 2.8.3.8
   Acetoacetyl-CoA + Acetate <-> Acetoacetate + Acetyl-CoA  (cytoplasm)
   Genes: Y972_RS24585 and Y972_RS24585
   MetaNetX MNXR340

2. (R)-3-Hydroxybutanoate:NAD+ oxidoreductase (BDH), EC 1.1.1.30
   (R)-3-hydroxybutyrate + NAD+ <-> Acetoacetate + H+ + NADH  (cytoplasm)
   Genes: Y972_RS00620 or Y972_RS22930 or Y972_RS25070 or WP_002908202.1
   MetaNetX MNXR943

3. acetoin dehydrogenase complex (ACTNDH), EC 2.3.1.190
   (R)-Acetoin + CoA + NAD+ <-> Acetaldehyde + Acetyl-CoA + H+ + NADH  (cytoplasm)
   Genes: Y972_RS07580 and unknown gene and Y972_RS07570 and Y972_RS07575
   MetaNetX MNXR9077

4. Acetyl-CoA:butyrate-CoA transferase, reversible (BUTCTr), EC 2.8.3.8
   Acetate + Butanoyl-CoA <-> Acetyl-CoA + Butyrate  (cytoplasm)
   Genes: Y972_RS24585 and Y972_RS24585
   MetaNetX MNXR980

5. acetolactate decarboxylase (ACLDC), EC 4.1.1.5
   (S)-2-Acetolactate + H+ -> (R)-Acetoin + CO2  (cytoplasm)
   Genes: WP_002908205.1 or Y972_RS22920
   MetaNetX MNXR79588

6. R R butanediol dehydrogenase (BTDD_RR), EC 1.1.1.4
   R R 2 3 Butanediol + NAD+ <-> (R)-Acetoin + H+ + NADH  (cytoplasm)
   Genes: Y972_RS22910
   MetaNetX MNXR79587

7. Glutaconyl-1-CoA carboxy-lyase (GLUTACCOACL)
   Glutaconoyl-CoA <-> crotonoyl-CoA(4-) + CO2  (cytoplasm)
   Genes: WP_004159719.1

8. acyl-CoA dehydrogenase (butanoyl-CoA) (ACOAD1), EC 1.3.8.1
   crotonoyl-CoA(4-) + H+ + NADH <-> Butanoyl-CoA + NAD+  (cytoplasm)
   Genes: Y972_RS22685
   MetaNetX MNXR410

9. acyl-CoA dehydrogenase (butanoyl-CoA) (ACOAD1fi)
   Butanoyl-CoA + FAD -> crotonoyl-CoA(4-) + FADH2  (cytoplasm)
   Genes: WP_004152018.1 or Y972_RS07025 or WP_004151338.1 or Y972_RS07015

10. glutaryl-CoA dehydrogenase (GLUTCOADH2), EC 1.3.8.6
   FAD + glutaryl-CoA(5-) + H+ -> crotonoyl-CoA(4-) + CO2 + FADH2  (cytoplasm)
   MetaNetX MNXR83034

11. malate decarboxylating oxidoreductase (decarboxylating) (MALDDH), EC 1.1.1.83
   D-Malate + NAD+ -> CO2 + NADH + Pyruvate  (cytoplasm)
   Genes: (Y972_RS02515 or Y972_RS03825) and (Y972_RS02515 or Y972_RS03825)
   MetaNetX MNXR3382

12. acetoacetyl-CoA reductase reversible (PHPB2i)
   Acetoacetyl-CoA + H+ + NADPH -> (S)-3-hydroxybutanoyl-CoA(4-) + NADP+  (cytoplasm)
   Genes: Y972_RS22935 or WP_004151181.1 or WP_004151181.1 or Y972_RS22935

13. (S)-3-Hydroxybutanoyl-coa[c] 3-epimerase (3HBCOAE), EC 5.1.2.3
   (S)-3-hydroxybutanoyl-CoA(4-) <-> (R)-3-hydroxybutanoyl-CoA(4-)  (cytoplasm)
   Genes: Y972_RS11400 or Y972_RS11400
   MetaNetX MNXR6494

14. succinate-semialdehyde dehydrogenase (NAD), reversible (SSALxr), EC 1.2.1.16, 1.2.1.24
   H2O + NAD+ + Succinic semialdehyde <-> 2 H+ + NADH + Succinate  (cytoplasm)
   Genes: Y972_RS09315 or Y972_RS24885 or WP_004146794.1
   MetaNetX MNXR4909

15. succinate-semialdehyde dehydrogenase (NADP), reversible (SSALyr), EC 1.2.1.16
   H2O + NADP+ + Succinic semialdehyde <-> 2 H+ + NADPH + Succinate  (cytoplasm)
   Genes: Y972_RS07650
   MetaNetX MNXR4910

Genes: Y972_RS11400, Y972_RS24585, WP_002908205.1, Y972_RS22920, Y972_RS22685, WP_004152018.1, Y972_RS07025, WP_004151338.1, Y972_RS07015, Y972_RS07580, Y972_RS07570, Y972_RS07575, Y972_RS00620, Y972_RS22930, Y972_RS25070, WP_002908202.1, Y972_RS22910, WP_004159719.1, Y972_RS02515, Y972_RS03825, Y972_RS22935, WP_004151181.1, Y972_RS09315, Y972_RS24885, WP_004146794.1, Y972_RS07650